Transport in an organism or community that the file does not name (part 6 of 110)
Subsystem of modelKMX_EST (edkerk/pcSecYeastSpecies), a genome-scale metabolic model of an organism or community that the file does not name. It holds 21473 reactions and 269 genes.
The model file names no subsystems; reactions are grouped by the subsystem or pathway that their identifiers have in BiGG, VMH, KEGG or MetaCyc, so a group may be only a fragment of its pathway.

607. KLMA_20468_OG_M1_ERNG_FLI_NG_Cwh41p_complex ER Glycan trimming I (KLMA_20468_ERNG_FLI_NG_sec_Cwh41p_complex)
   3 H2O[endoplasmic reticulum] + KLMA_20468_OG_M1_G3M9 [endoplasmic reticulum] → 3 D-glucose[endoplasmic reticulum] + KLMA_20468_OG_M1_G2M9 [endoplasmic reticulum]

608. KLMA_20468_OG_M1_ERNG_FLII_NG_Rot2p_complex ER Glycan trimming II (KLMA_20468_ERNG_FLII_NG_sec_Rot2p_complex)
   3 H2O[endoplasmic reticulum] + KLMA_20468_OG_M1_G2M9 [endoplasmic reticulum] → 3 D-glucose[endoplasmic reticulum] + KLMA_20468_OG_M1_G1M9 [endoplasmic reticulum]

609. KLMA_20468_OG_M1_ERNG_FLIII_NG_Rot2p_complex ER Glycan trimming III (KLMA_20468_ERNG_FLIII_NG_sec_Rot2p_complex)
   3 H2O[endoplasmic reticulum] + KLMA_20468_OG_M1_G1M9 [endoplasmic reticulum] → 3 D-glucose[endoplasmic reticulum] + KLMA_20468_OG_M1_M9 [endoplasmic reticulum]

610. KLMA_20468_OG_M1_ERNG_FLIV_NG_Mns1p_complex ER demanosylation I (KLMA_20468_ERNG_FLIV_NG_sec_Mns1p_complex)
   3 H2O[endoplasmic reticulum] + KLMA_20468_OG_M1_M9 [endoplasmic reticulum] → 3 D-mannose [endoplasmic reticulum] + KLMA_20468_OG_M1_M8 [endoplasmic reticulum]

611. KLMA_20468_OG_M1_M8_s_COPII_normal_ERGL1A_sec_Sec12p_Sar1p_Sec23p_Sec24p_Erv29p_Bet1p_Bos1p_complex Pre budding complex forming for soluble proteins (KLMA_20468_COPII_normal_ERGL1A_sec_Sec12p_Sar1p_Sec23p_Sec24p_Erv29p_Bet1p_Bos1p_complex)
   H2O[endoplasmic reticulum] + GTP [endoplasmic reticulum] + KLMA_20468_OG_M1_M8 [endoplasmic reticulum] → H+[endoplasmic reticulum] + GDP [endoplasmic reticulum] + phosphate [endoplasmic reticulum] + KLMA_20468_OG_M1_M8_COP_coated [endoplasmic reticulum]

612. KLMA_20468_OG_M1_M8_COPII_common_ERGLA_Sec12p_Sar1p_Sec23p_Sec24p_Erv29p COPII formation (KLMA_20468_COPII_ERGL_sec_Sec13p_Sec31p_Sec16p_Sed4p_Sec5p_Sec17p_complex)
   KLMA_20468_OG_M1_M8_COP_coated [endoplasmic reticulum] → KLMA 20468 OG M1 M8 COP coated [cytoplasm]

613. KLMA_20468_OG_M1_M8_COPII_common_ERGLA_Ypt1p_Uso1p_bug1p_Bet3p_Bet5p_Trs20p_Trs23p_Trs31p_Trs33p COPII fusion (KLMA_20468_COPII_ERGL_sec_Ypt1p_Uso1p_bug1p_Bet3p_Bet5p_Trs20p_Trs23p_Trs31p_Trs33p_complex)
   H2O [cytoplasm] + GTP [cytoplasm] + KLMA 20468 OG M1 M8 COP coated [cytoplasm] → H+ [cytoplasm] + phosphate [cytoplasm] + GDP [cytoplasm] + KLMA 20468 OG M1 M8[Golgi] [Golgi]

614. KLMA 20468 OG M1 M9 ERAD misfold sec Kar2p complex (KLMA_20468_misfold_ERAD_sec_Kar2p_complex)
   7 H2O[endoplasmic reticulum] + 7 ATP [endoplasmic reticulum] + KLMA_20468_OG_M1_M9 [endoplasmic reticulum] → 7 H+[endoplasmic reticulum] + 7 phosphate [endoplasmic reticulum] + 7 ADP [endoplasmic reticulum] + KLMA_20468_OG_M1_M9_misf [endoplasmic reticulum]

615. KLMA_20471_OG_M1_ERNG_NG_OSTC_complex ER N-glycosylation (KLMA_20471_ERNG_NG_sec_OSTC_complex)
   7 Glucose(3)Mannose(9)GlucoseNAc(2)-PP-dolichol [endoplasmic reticulum] + KLMA_20471_OG_M1 [endoplasmic reticulum] → 7 dolichyl phosphate[endoplasmic reticulum] + KLMA_20471_OG_M1_G3M9 [endoplasmic reticulum]

616. KLMA_20471_OG_M1_ERNG_FLI_NG_Cwh41p_complex ER Glycan trimming I (KLMA_20471_ERNG_FLI_NG_sec_Cwh41p_complex)
   7 H2O[endoplasmic reticulum] + KLMA_20471_OG_M1_G3M9 [endoplasmic reticulum] → 7 D-glucose[endoplasmic reticulum] + KLMA_20471_OG_M1_G2M9 [endoplasmic reticulum]

617. KLMA_20471_OG_M1_ERNG_FLII_NG_Rot2p_complex ER Glycan trimming II (KLMA_20471_ERNG_FLII_NG_sec_Rot2p_complex)
   7 H2O[endoplasmic reticulum] + KLMA_20471_OG_M1_G2M9 [endoplasmic reticulum] → 7 D-glucose[endoplasmic reticulum] + KLMA_20471_OG_M1_G1M9 [endoplasmic reticulum]

618. KLMA_20471_OG_M1_ERNG_FLIII_NG_Rot2p_complex ER Glycan trimming III (KLMA_20471_ERNG_FLIII_NG_sec_Rot2p_complex)
   7 H2O[endoplasmic reticulum] + KLMA_20471_OG_M1_G1M9 [endoplasmic reticulum] → 7 D-glucose[endoplasmic reticulum] + KLMA_20471_OG_M1_M9 [endoplasmic reticulum]

619. KLMA_20471_OG_M1_ERNG_FLIV_NG_Mns1p_complex ER demanosylation I (KLMA_20471_ERNG_FLIV_NG_sec_Mns1p_complex)
   7 H2O[endoplasmic reticulum] + KLMA_20471_OG_M1_M9 [endoplasmic reticulum] → 7 D-mannose [endoplasmic reticulum] + KLMA_20471_OG_M1_M8 [endoplasmic reticulum]

620. KLMA_20471_OG_M1_M8_COPII_TransM_ERGL1B_sec_Sec12p_Sar1p_Sec23p_Sec24p_Bet1p_Bos1p_complex Pre budding complex forming for soluble proteins (KLMA_20471_COPII_TransM_ERGL1B_sec_Sec12p_Sar1p_Sec23p_Sec24p_Bet1p_Bos1p_complex)
   H2O[endoplasmic reticulum] + GTP [endoplasmic reticulum] + KLMA_20471_OG_M1_M8 [endoplasmic reticulum] → H+[endoplasmic reticulum] + GDP [endoplasmic reticulum] + phosphate [endoplasmic reticulum] + KLMA_20471_OG_M1_M8_COP_coated [endoplasmic reticulum]

621. KLMA_20471_OG_M1_M8_COPII_common_ERGLA_Sec12p_Sar1p_Sec23p_Sec24p_Erv29p COPII formation (KLMA_20471_COPII_ERGL_sec_Sec13p_Sec31p_Sec16p_Sed4p_Sec5p_Sec17p_complex)
   KLMA_20471_OG_M1_M8_COP_coated [endoplasmic reticulum] → KLMA 20471 OG M1 M8 COP coated [cytoplasm]

622. KLMA_20471_OG_M1_M8_COPII_common_ERGLA_Ypt1p_Uso1p_bug1p_Bet3p_Bet5p_Trs20p_Trs23p_Trs31p_Trs33p COPII fusion (KLMA_20471_COPII_ERGL_sec_Ypt1p_Uso1p_bug1p_Bet3p_Bet5p_Trs20p_Trs23p_Trs31p_Trs33p_complex)
   H2O [cytoplasm] + GTP [cytoplasm] + KLMA 20471 OG M1 M8 COP coated [cytoplasm] → H+ [cytoplasm] + phosphate [cytoplasm] + GDP [cytoplasm] + KLMA 20471 OG M1 M8[Golgi] [Golgi]

623. KLMA 20471 OG M1 M9 ERAD misfold sec Kar2p complex (KLMA_20471_misfold_ERAD_sec_Kar2p_complex)
   26 H2O[endoplasmic reticulum] + 26 ATP [endoplasmic reticulum] + KLMA_20471_OG_M1_M9 [endoplasmic reticulum] → 26 H+[endoplasmic reticulum] + 26 phosphate [endoplasmic reticulum] + 26 ADP [endoplasmic reticulum] + KLMA_20471_OG_M1_M9_misf [endoplasmic reticulum]

624. KLMA_20485_ERNG_NG_OSTC_complex ER N-glycosylation (KLMA_20485_ERNG_NG_sec_OSTC_complex)
   Glucose(3)Mannose(9)GlucoseNAc(2)-PP-dolichol [endoplasmic reticulum] + KLMA_20485 [endoplasmic reticulum] → dolichyl phosphate[endoplasmic reticulum] + KLMA_20485_G3M9 [endoplasmic reticulum]

625. KLMA_20485_ERNG_FLI_NG_Cwh41p_complex ER Glycan trimming I (KLMA_20485_ERNG_FLI_NG_sec_Cwh41p_complex)
   H2O[endoplasmic reticulum] + KLMA_20485_G3M9 [endoplasmic reticulum] → D-glucose[endoplasmic reticulum] + KLMA_20485_G2M9 [endoplasmic reticulum]

626. KLMA_20485_ERNG_FLII_NG_Rot2p_complex ER Glycan trimming II (KLMA_20485_ERNG_FLII_NG_sec_Rot2p_complex)
   H2O[endoplasmic reticulum] + KLMA_20485_G2M9 [endoplasmic reticulum] → D-glucose[endoplasmic reticulum] + KLMA_20485_G1M9 [endoplasmic reticulum]

627. KLMA_20485_ERNG_FLIII_NG_Rot2p_complex ER Glycan trimming III (KLMA_20485_ERNG_FLIII_NG_sec_Rot2p_complex)
   H2O[endoplasmic reticulum] + KLMA_20485_G1M9 [endoplasmic reticulum] → D-glucose[endoplasmic reticulum] + KLMA_20485_M9 [endoplasmic reticulum]

628. KLMA_20485_ERNG_FLIV_NG_Mns1p_complex ER demanosylation I (KLMA_20485_ERNG_FLIV_NG_sec_Mns1p_complex)
   H2O[endoplasmic reticulum] + KLMA_20485_M9 [endoplasmic reticulum] → D-mannose [endoplasmic reticulum] + KLMA_20485_M8 [endoplasmic reticulum]

629. KLMA_20485_M8_s_COPII_normal_ERGL1A_sec_Sec12p_Sar1p_Sec23p_Sec24p_Erv29p_Bet1p_Bos1p_complex Pre budding complex forming for soluble proteins (KLMA_20485_COPII_normal_ERGL1A_sec_Sec12p_Sar1p_Sec23p_Sec24p_Erv29p_Bet1p_Bos1p_complex)
   H2O[endoplasmic reticulum] + GTP [endoplasmic reticulum] + KLMA_20485_M8 [endoplasmic reticulum] → H+[endoplasmic reticulum] + GDP [endoplasmic reticulum] + phosphate [endoplasmic reticulum] + KLMA_20485_M8_COP_coated [endoplasmic reticulum]

630. KLMA_20485_M8_COPII_common_ERGLA_Sec12p_Sar1p_Sec23p_Sec24p_Erv29p COPII formation (KLMA_20485_COPII_ERGL_sec_Sec13p_Sec31p_Sec16p_Sed4p_Sec5p_Sec17p_complex)
   KLMA_20485_M8_COP_coated [endoplasmic reticulum] → KLMA 20485 M8 COP coated [cytoplasm]

631. KLMA_20485_M8_COPII_common_ERGLA_Ypt1p_Uso1p_bug1p_Bet3p_Bet5p_Trs20p_Trs23p_Trs31p_Trs33p COPII fusion (KLMA_20485_COPII_ERGL_sec_Ypt1p_Uso1p_bug1p_Bet3p_Bet5p_Trs20p_Trs23p_Trs31p_Trs33p_complex)
   H2O [cytoplasm] + GTP [cytoplasm] + KLMA 20485 M8 COP coated [cytoplasm] → H+ [cytoplasm] + phosphate [cytoplasm] + GDP [cytoplasm] + KLMA 20485 M8[Golgi] [Golgi]

632. KLMA 20485 M9 ERAD misfold sec Kar2p complex (KLMA_20485_misfold_ERAD_sec_Kar2p_complex)
   7 H2O[endoplasmic reticulum] + 7 ATP [endoplasmic reticulum] + KLMA_20485_M9 [endoplasmic reticulum] → 7 H+[endoplasmic reticulum] + 7 phosphate [endoplasmic reticulum] + 7 ADP [endoplasmic reticulum] + KLMA_20485_M9_misf [endoplasmic reticulum]

633. KLMA 10216 OG M1 cycle accumulation sec acc kar2p complex (KLMA_10216_cycle_accumulation_sec_acc_Kar2p_complex)
   140 H2O[endoplasmic reticulum] + 140 ATP [endoplasmic reticulum] + KLMA_10216_OG_M1_misf2 [endoplasmic reticulum] → 140 H+[endoplasmic reticulum] + 140 phosphate [endoplasmic reticulum] + 140 ADP [endoplasmic reticulum] + KLMA_10216_OG_M1_misfolding_acc [endoplasmic reticulum]

634. KLMA_10216_OG_M1_s_COPII_normal_ERGL1A_sec_Sec12p_Sar1p_Sec23p_Sec24p_Erv29p_Bet1p_Bos1p_complex Pre budding complex forming for soluble proteins (KLMA_10216_COPII_normal_ERGL1A_sec_Sec12p_Sar1p_Sec23p_Sec24p_Erv29p_Bet1p_Bos1p_complex)
   H2O[endoplasmic reticulum] + GTP [endoplasmic reticulum] + KLMA_10216_OG_M1 [endoplasmic reticulum] → H+[endoplasmic reticulum] + GDP [endoplasmic reticulum] + phosphate [endoplasmic reticulum] + KLMA_10216_OG_M1_COP_coated [endoplasmic reticulum]

635. KLMA_10216_OG_M1_COPII_common_ERGLA_Sec12p_Sar1p_Sec23p_Sec24p_Erv29p COPII formation (KLMA_10216_COPII_ERGL_sec_Sec13p_Sec31p_Sec16p_Sed4p_Sec5p_Sec17p_complex)
   KLMA_10216_OG_M1_COP_coated [endoplasmic reticulum] → KLMA 10216 OG M1 COP coated [cytoplasm]

636. KLMA_10216_OG_M1_COPII_common_ERGLA_Ypt1p_Uso1p_bug1p_Bet3p_Bet5p_Trs20p_Trs23p_Trs31p_Trs33p COPII fusion (KLMA_10216_COPII_ERGL_sec_Ypt1p_Uso1p_bug1p_Bet3p_Bet5p_Trs20p_Trs23p_Trs31p_Trs33p_complex)
   H2O [cytoplasm] + GTP [cytoplasm] + KLMA 10216 OG M1 COP coated [cytoplasm] → H+ [cytoplasm] + phosphate [cytoplasm] + GDP [cytoplasm] + KLMA 10216 OG M1[Golgi] [Golgi]

637. KLMA_10231_OG_M1_M9_ER demanosylation_s_ERAD3A_sec_Mns1p_complex (KLMA_10231_ERAD3A_sec_Mns1p_complex)
   4 H2O[endoplasmic reticulum] + KLMA_10231_OG_M1_M9_misf_G1 [endoplasmic reticulum] → 4 D-mannose [endoplasmic reticulum] + KLMA_10231_OG_M1_M9_misf_G2 [endoplasmic reticulum]

638. KLMA_10231_OG_M1_M9_ERNG_FL_NG_Htm1p_Pdi1P complex ER demanosylation (KLMA_10231_ERAD4A_sec_Mnl1p_Pdi1p_complex)
   4 H2O[endoplasmic reticulum] + KLMA_10231_OG_M1_M9_misf_G2 [endoplasmic reticulum] → 4 D-mannose [endoplasmic reticulum] + KLMA_10231_OG_M1_M9_misf_G3 [endoplasmic reticulum]

639. KLMA 10231 OG M1 M9 cycle accumulation sec acc kar2p complex (KLMA_10231_cycle_accumulation_sec_acc_Kar2p_complex)
   150 H2O[endoplasmic reticulum] + 150 ATP [endoplasmic reticulum] + KLMA_10231_OG_M1_M9_misf2 [endoplasmic reticulum] → 150 H+[endoplasmic reticulum] + 150 phosphate [endoplasmic reticulum] + 150 ADP [endoplasmic reticulum] + KLMA_10231_OG_M1_M9_misfolding_acc [endoplasmic reticulum]

640. KLMA_10234_M9_ER demanosylation_s_ERAD3A_sec_Mns1p_complex (KLMA_10234_ERAD3A_sec_Mns1p_complex)
   H2O[endoplasmic reticulum] + KLMA_10234_M9_misf_G1 [endoplasmic reticulum] → D-mannose [endoplasmic reticulum] + KLMA_10234_M9_misf_G2 [endoplasmic reticulum]

641. KLMA_10234_M9_ERNG_FL_NG_Htm1p_Pdi1P complex ER demanosylation (KLMA_10234_ERAD4A_sec_Mnl1p_Pdi1p_complex)
   H2O[endoplasmic reticulum] + KLMA_10234_M9_misf_G2 [endoplasmic reticulum] → D-mannose [endoplasmic reticulum] + KLMA_10234_M9_misf_G3 [endoplasmic reticulum]

642. KLMA 10234 M9 cycle accumulation sec acc kar2p complex (KLMA_10234_cycle_accumulation_sec_acc_Kar2p_complex)
   110 H2O[endoplasmic reticulum] + 110 ATP [endoplasmic reticulum] + KLMA_10234_M9_misf2 [endoplasmic reticulum] → 110 H+[endoplasmic reticulum] + 110 phosphate [endoplasmic reticulum] + 110 ADP [endoplasmic reticulum] + KLMA_10234_M9_misfolding_acc [endoplasmic reticulum]

643. KLMA 10244 ERAD misfold sec Kar2p complex (KLMA_10244_misfold_ERAD_sec_Kar2p_complex)
   12 H2O[endoplasmic reticulum] + 12 ATP [endoplasmic reticulum] + KLMA_10244 [endoplasmic reticulum] → 12 H+[endoplasmic reticulum] + 12 phosphate [endoplasmic reticulum] + 12 ADP [endoplasmic reticulum] + KLMA_10244_misf [endoplasmic reticulum]

644. KLMA 10244 cycle accumulation sec acc kar2p complex (KLMA_10244_cycle_accumulation_sec_acc_Kar2p_complex)
   120 H2O[endoplasmic reticulum] + 120 ATP [endoplasmic reticulum] + KLMA_10244_misf2 [endoplasmic reticulum] → 120 H+[endoplasmic reticulum] + 120 phosphate [endoplasmic reticulum] + 120 ADP [endoplasmic reticulum] + KLMA_10244_misfolding_acc [endoplasmic reticulum]

645. KLMA_10244_COPII_TransM_ERGL1B_sec_Sec12p_Sar1p_Sec23p_Sec24p_Bet1p_Bos1p_complex Pre budding complex forming for soluble proteins (KLMA_10244_COPII_TransM_ERGL1B_sec_Sec12p_Sar1p_Sec23p_Sec24p_Bet1p_Bos1p_complex)
   H2O[endoplasmic reticulum] + GTP [endoplasmic reticulum] + KLMA_10244 [endoplasmic reticulum] → H+[endoplasmic reticulum] + GDP [endoplasmic reticulum] + phosphate [endoplasmic reticulum] + KLMA_10244_COP_coated [endoplasmic reticulum]

646. KLMA_10244_COPII_common_ERGLA_Sec12p_Sar1p_Sec23p_Sec24p_Erv29p COPII formation (KLMA_10244_COPII_ERGL_sec_Sec13p_Sec31p_Sec16p_Sed4p_Sec5p_Sec17p_complex)
   KLMA_10244_COP_coated [endoplasmic reticulum] → KLMA 10244 COP coated [cytoplasm]

647. KLMA_10244_COPII_common_ERGLA_Ypt1p_Uso1p_bug1p_Bet3p_Bet5p_Trs20p_Trs23p_Trs31p_Trs33p COPII fusion (KLMA_10244_COPII_ERGL_sec_Ypt1p_Uso1p_bug1p_Bet3p_Bet5p_Trs20p_Trs23p_Trs31p_Trs33p_complex)
   H2O [cytoplasm] + GTP [cytoplasm] + KLMA 10244 COP coated [cytoplasm] → H+ [cytoplasm] + phosphate [cytoplasm] + GDP [cytoplasm] + KLMA_10244[Golgi] [Golgi]

648. KLMA_10257_M9_ER demanosylation_s_ERAD3A_sec_Mns1p_complex (KLMA_10257_ERAD3A_sec_Mns1p_complex)
   2 H2O[endoplasmic reticulum] + KLMA_10257_M9_misf_G1 [endoplasmic reticulum] → 2 D-mannose [endoplasmic reticulum] + KLMA_10257_M9_misf_G2 [endoplasmic reticulum]

649. KLMA_10257_M9_ERNG_FL_NG_Htm1p_Pdi1P complex ER demanosylation (KLMA_10257_ERAD4A_sec_Mnl1p_Pdi1p_complex)
   2 H2O[endoplasmic reticulum] + KLMA_10257_M9_misf_G2 [endoplasmic reticulum] → 2 D-mannose [endoplasmic reticulum] + KLMA_10257_M9_misf_G3 [endoplasmic reticulum]

650. KLMA 10257 M9 cycle accumulation sec acc kar2p complex (KLMA_10257_cycle_accumulation_sec_acc_Kar2p_complex)
   130 H2O[endoplasmic reticulum] + 130 ATP [endoplasmic reticulum] + KLMA_10257_M9_misf2 [endoplasmic reticulum] → 130 H+[endoplasmic reticulum] + 130 phosphate [endoplasmic reticulum] + 130 ADP [endoplasmic reticulum] + KLMA_10257_M9_misfolding_acc [endoplasmic reticulum]

651. KLMA_10260_GPI_removal of the unsaturated acyl chain at the sn-2 position of diacylglycerol to form lyso-GPI_Per1p (KLMA_10260_GPIRIII_sec_Per1p_complex)
   H2O[endoplasmic reticulum] + KLMA_10260_GPI_G2 [endoplasmic reticulum] → oleate [endoplasmic reticulum] + KLMA_10260_GPI_G3 [endoplasmic reticulum]

652. KLMA_10260_GPI_C26 saturated acyl chain is transferred to the sn-2 position_Gup1p (KLMA_10260_GPIRIV_sec_Gup1p_complex)
   hexacosanoyl-CoA [endoplasmic reticulum] + KLMA_10260_GPI_G3 [endoplasmic reticulum] → H+[endoplasmic reticulum] + coenzyme A[endoplasmic reticulum] + KLMA_10260_GPI_G4 [endoplasmic reticulum]

653. KLMA_10260_GPI_the lipid moiety is further changed to ceramide consisting of PHS with a hydroxy-C26 fatty acid_Cwh43p_Gpi7p_Mcd4p_complex (KLMA_10260_GPIRV_sec_Cwh43p_Gpi7p_Mcd4p_complex)
   ceramide-3(C26) [endoplasmic reticulum] + KLMA_10260_GPI_G4 [endoplasmic reticulum] → 1,2-diacyl-sn-glycerol[endoplasmic reticulum] + KLMA_10260_GPI_G5 [endoplasmic reticulum]

654. KLMA_10260_GPI_removes a PEtN on the second mannose_Ted1p (KLMA_10260_GPIRVI_sec_Ted1p_complex)
   H2O[endoplasmic reticulum] + KLMA_10260_GPI_G5 [endoplasmic reticulum] → O-phosphoethanolamine [endoplasmic reticulum] + KLMA_10260_GPI_G6 [endoplasmic reticulum]

655. O-phosphoethanolamine transporting out er (r_1955)
   O-phosphoethanolamine [endoplasmic reticulum] → O-phosphoethanolamine [cytoplasm]

656. DAG(16:0,26:0) transport (r_2001)
   1,2-diacyl-sn-glycerol[endoplasmic reticulum] → 1,2-diacyl-sn-glycerol [lipid particle]

657. transport 1,2-diacyl-sn-glycerol[c]to[er] (1,2-diacyl-sn-glycerol[c]_[er]exchange)
   1,2-diacyl-sn-glycerol [cytoplasm] ⇌ 1,2-diacyl-sn-glycerol[endoplasmic reticulum]

658. transport 1,2-diacyl-sn-glycerol[er]to[erm] (1,2-diacyl-sn-glycerol[er]_[erm]exchange)
   1,2-diacyl-sn-glycerol[endoplasmic reticulum] ⇌ 1,2-diacyl-sn-glycerol [endoplasmic reticulum membrane]

659. KLMA_10260_GPI_G6_M9_ER demanosylation_s_ERAD3A_sec_Mns1p_complex (KLMA_10260_ERAD3A_sec_Mns1p_complex)
   14 H2O[endoplasmic reticulum] + KLMA_10260_GPI_G6_M9_misf_G1 [endoplasmic reticulum] → 14 D-mannose [endoplasmic reticulum] + KLMA_10260_GPI_G6_M9_misf_G2 [endoplasmic reticulum]

660. KLMA_10260_GPI_G6_M9_ERNG_FL_NG_Htm1p_Pdi1P complex ER demanosylation (KLMA_10260_ERAD4A_sec_Mnl1p_Pdi1p_complex)
   14 H2O[endoplasmic reticulum] + KLMA_10260_GPI_G6_M9_misf_G2 [endoplasmic reticulum] → 14 D-mannose [endoplasmic reticulum] + KLMA_10260_GPI_G6_M9_misf_G3 [endoplasmic reticulum]

661. KLMA 10260 GPI G6 M9 GPImisfoldII (KLMA_10260_ERAD5A)
   H2O[endoplasmic reticulum] + KLMA_10260_GPI_G6_M9_misf_G3 [endoplasmic reticulum] → 6-O-2-O-alpha-D-mannosyl-(1-2)-{alpha-D-mannosyl-2-O-((2-aminoethyl)phosphoryl)-(1-2)-alpha-D-mannosyl-(1-6)-2-O-((2-aminoethyl)phosphoryl)-alpha-D-mannosyl-(1-4)-alpha-D-glucosaminyl}-O-inositol-P-ceramide C (C26) [endoplasmic reticulum] + KLMA_10260_GPI_G6_M9_misf_G4 [endoplasmic reticulum]

662. KLMA_10689_GPI_GPI transfer using sugar and lipid dispatched from misfolded GPI protein_GPIR_complex (KLMA_10689_GPIRIB_sec_GPIR_complex)
   6-O-2-O-alpha-D-mannosyl-(1-2)-{alpha-D-mannosyl-2-O-((2-aminoethyl)phosphoryl)-(1-2)-alpha-D-mannosyl-(1-6)-2-O-((2-aminoethyl)phosphoryl)-alpha-D-mannosyl-(1-4)-alpha-D-glucosaminyl}-O-inositol-P-ceramide C (C26) [endoplasmic reticulum] + KLMA_10689 [endoplasmic reticulum] → H2O[endoplasmic reticulum] + KLMA_10689_GPI_G6 [endoplasmic reticulum]

663. KLMA 10260 GPI G6 M9 cycle accumulation sec acc kar2p complex (KLMA_10260_cycle_accumulation_sec_acc_Kar2p_complex)
   160 H2O[endoplasmic reticulum] + 160 ATP [endoplasmic reticulum] + KLMA_10260_GPI_G6_M9_misf2 [endoplasmic reticulum] → 160 H+[endoplasmic reticulum] + 160 phosphate [endoplasmic reticulum] + 160 ADP [endoplasmic reticulum] + KLMA_10260_GPI_G6_M9_misfolding_acc [endoplasmic reticulum]

664. KLMA_10289_OG_M1_M9_ER demanosylation_s_ERAD3A_sec_Mns1p_complex (KLMA_10289_ERAD3A_sec_Mns1p_complex)
   6 H2O[endoplasmic reticulum] + KLMA_10289_OG_M1_M9_misf_G1 [endoplasmic reticulum] → 6 D-mannose [endoplasmic reticulum] + KLMA_10289_OG_M1_M9_misf_G2 [endoplasmic reticulum]

665. KLMA_10289_OG_M1_M9_ERNG_FL_NG_Htm1p_Pdi1P complex ER demanosylation (KLMA_10289_ERAD4A_sec_Mnl1p_Pdi1p_complex)
   6 H2O[endoplasmic reticulum] + KLMA_10289_OG_M1_M9_misf_G2 [endoplasmic reticulum] → 6 D-mannose [endoplasmic reticulum] + KLMA_10289_OG_M1_M9_misf_G3 [endoplasmic reticulum]

666. KLMA 10289 OG M1 M9 cycle accumulation sec acc kar2p complex (KLMA_10289_cycle_accumulation_sec_acc_Kar2p_complex)
   130 H2O[endoplasmic reticulum] + 130 ATP [endoplasmic reticulum] + KLMA_10289_OG_M1_M9_misf2 [endoplasmic reticulum] → 130 H+[endoplasmic reticulum] + 130 phosphate [endoplasmic reticulum] + 130 ADP [endoplasmic reticulum] + KLMA_10289_OG_M1_M9_misfolding_acc [endoplasmic reticulum]

667. KLMA_10295_M9_ER demanosylation_s_ERAD3A_sec_Mns1p_complex (KLMA_10295_ERAD3A_sec_Mns1p_complex)
   2 H2O[endoplasmic reticulum] + KLMA_10295_M9_misf_G1 [endoplasmic reticulum] → 2 D-mannose [endoplasmic reticulum] + KLMA_10295_M9_misf_G2 [endoplasmic reticulum]

668. KLMA_10295_M9_ERNG_FL_NG_Htm1p_Pdi1P complex ER demanosylation (KLMA_10295_ERAD4A_sec_Mnl1p_Pdi1p_complex)
   2 H2O[endoplasmic reticulum] + KLMA_10295_M9_misf_G2 [endoplasmic reticulum] → 2 D-mannose [endoplasmic reticulum] + KLMA_10295_M9_misf_G3 [endoplasmic reticulum]

669. KLMA 10295 M9 cycle accumulation sec acc kar2p complex (KLMA_10295_cycle_accumulation_sec_acc_Kar2p_complex)
   120 H2O[endoplasmic reticulum] + 120 ATP [endoplasmic reticulum] + KLMA_10295_M9_misf2 [endoplasmic reticulum] → 120 H+[endoplasmic reticulum] + 120 phosphate [endoplasmic reticulum] + 120 ADP [endoplasmic reticulum] + KLMA_10295_M9_misfolding_acc [endoplasmic reticulum]

670. KLMA_10298_OG_M1_M9_ER demanosylation_s_ERAD3A_sec_Mns1p_complex (KLMA_10298_ERAD3A_sec_Mns1p_complex)
   H2O[endoplasmic reticulum] + KLMA_10298_OG_M1_M9_misf_G1 [endoplasmic reticulum] → D-mannose [endoplasmic reticulum] + KLMA_10298_OG_M1_M9_misf_G2 [endoplasmic reticulum]

671. KLMA_10298_OG_M1_M9_ERNG_FL_NG_Htm1p_Pdi1P complex ER demanosylation (KLMA_10298_ERAD4A_sec_Mnl1p_Pdi1p_complex)
   H2O[endoplasmic reticulum] + KLMA_10298_OG_M1_M9_misf_G2 [endoplasmic reticulum] → D-mannose [endoplasmic reticulum] + KLMA_10298_OG_M1_M9_misf_G3 [endoplasmic reticulum]

672. KLMA 10298 OG M1 M9 cycle accumulation sec acc kar2p complex (KLMA_10298_cycle_accumulation_sec_acc_Kar2p_complex)
   130 H2O[endoplasmic reticulum] + 130 ATP [endoplasmic reticulum] + KLMA_10298_OG_M1_M9_misf2 [endoplasmic reticulum] → 130 H+[endoplasmic reticulum] + 130 phosphate [endoplasmic reticulum] + 130 ADP [endoplasmic reticulum] + KLMA_10298_OG_M1_M9_misfolding_acc [endoplasmic reticulum]

673. KLMA_10311_OG_M1_M9_ER demanosylation_s_ERAD3A_sec_Mns1p_complex (KLMA_10311_ERAD3A_sec_Mns1p_complex)
   H2O[endoplasmic reticulum] + KLMA_10311_OG_M1_M9_misf_G1 [endoplasmic reticulum] → D-mannose [endoplasmic reticulum] + KLMA_10311_OG_M1_M9_misf_G2 [endoplasmic reticulum]

674. KLMA_10311_OG_M1_M9_ERNG_FL_NG_Htm1p_Pdi1P complex ER demanosylation (KLMA_10311_ERAD4A_sec_Mnl1p_Pdi1p_complex)
   H2O[endoplasmic reticulum] + KLMA_10311_OG_M1_M9_misf_G2 [endoplasmic reticulum] → D-mannose [endoplasmic reticulum] + KLMA_10311_OG_M1_M9_misf_G3 [endoplasmic reticulum]

675. KLMA 10311 OG M1 M9 cycle accumulation sec acc kar2p complex (KLMA_10311_cycle_accumulation_sec_acc_Kar2p_complex)
   130 H2O[endoplasmic reticulum] + 130 ATP [endoplasmic reticulum] + KLMA_10311_OG_M1_M9_misf2 [endoplasmic reticulum] → 130 H+[endoplasmic reticulum] + 130 phosphate [endoplasmic reticulum] + 130 ADP [endoplasmic reticulum] + KLMA_10311_OG_M1_M9_misfolding_acc [endoplasmic reticulum]

676. KLMA 10342 ERAD misfold sec Kar2p complex (KLMA_10342_misfold_ERAD_sec_Kar2p_complex)
   10 H2O[endoplasmic reticulum] + 10 ATP [endoplasmic reticulum] + KLMA_10342 [endoplasmic reticulum] → 10 H+[endoplasmic reticulum] + 10 phosphate [endoplasmic reticulum] + 10 ADP [endoplasmic reticulum] + KLMA_10342_misf [endoplasmic reticulum]

677. KLMA 10342 cycle accumulation sec acc kar2p complex (KLMA_10342_cycle_accumulation_sec_acc_Kar2p_complex)
   100 H2O[endoplasmic reticulum] + 100 ATP [endoplasmic reticulum] + KLMA_10342_misf2 [endoplasmic reticulum] → 100 H+[endoplasmic reticulum] + 100 phosphate [endoplasmic reticulum] + 100 ADP [endoplasmic reticulum] + KLMA_10342_misfolding_acc [endoplasmic reticulum]

678. KLMA_10342_COPII_TransM_ERGL1B_sec_Sec12p_Sar1p_Sec23p_Sec24p_Bet1p_Bos1p_complex Pre budding complex forming for soluble proteins (KLMA_10342_COPII_TransM_ERGL1B_sec_Sec12p_Sar1p_Sec23p_Sec24p_Bet1p_Bos1p_complex)
   H2O[endoplasmic reticulum] + GTP [endoplasmic reticulum] + KLMA_10342 [endoplasmic reticulum] → H+[endoplasmic reticulum] + GDP [endoplasmic reticulum] + phosphate [endoplasmic reticulum] + KLMA_10342_COP_coated [endoplasmic reticulum]

679. KLMA_10342_COPII_common_ERGLA_Sec12p_Sar1p_Sec23p_Sec24p_Erv29p COPII formation (KLMA_10342_COPII_ERGL_sec_Sec13p_Sec31p_Sec16p_Sed4p_Sec5p_Sec17p_complex)
   KLMA_10342_COP_coated [endoplasmic reticulum] → KLMA 10342 COP coated [cytoplasm]

680. KLMA_10342_COPII_common_ERGLA_Ypt1p_Uso1p_bug1p_Bet3p_Bet5p_Trs20p_Trs23p_Trs31p_Trs33p COPII fusion (KLMA_10342_COPII_ERGL_sec_Ypt1p_Uso1p_bug1p_Bet3p_Bet5p_Trs20p_Trs23p_Trs31p_Trs33p_complex)
   H2O [cytoplasm] + GTP [cytoplasm] + KLMA 10342 COP coated [cytoplasm] → H+ [cytoplasm] + phosphate [cytoplasm] + GDP [cytoplasm] + KLMA_10342[Golgi] [Golgi]

681. KLMA_10350_M9_ER demanosylation_s_ERAD3A_sec_Mns1p_complex (KLMA_10350_ERAD3A_sec_Mns1p_complex)
   3 H2O[endoplasmic reticulum] + KLMA_10350_M9_misf_G1 [endoplasmic reticulum] → 3 D-mannose [endoplasmic reticulum] + KLMA_10350_M9_misf_G2 [endoplasmic reticulum]

682. KLMA_10350_M9_ERNG_FL_NG_Htm1p_Pdi1P complex ER demanosylation (KLMA_10350_ERAD4A_sec_Mnl1p_Pdi1p_complex)
   3 H2O[endoplasmic reticulum] + KLMA_10350_M9_misf_G2 [endoplasmic reticulum] → 3 D-mannose [endoplasmic reticulum] + KLMA_10350_M9_misf_G3 [endoplasmic reticulum]

683. KLMA 10350 M9 cycle accumulation sec acc kar2p complex (KLMA_10350_cycle_accumulation_sec_acc_Kar2p_complex)
   110 H2O[endoplasmic reticulum] + 110 ATP [endoplasmic reticulum] + KLMA_10350_M9_misf2 [endoplasmic reticulum] → 110 H+[endoplasmic reticulum] + 110 phosphate [endoplasmic reticulum] + 110 ADP [endoplasmic reticulum] + KLMA_10350_M9_misfolding_acc [endoplasmic reticulum]

684. KLMA 10353 ERAD misfold sec Kar2p complex (KLMA_10353_misfold_ERAD_sec_Kar2p_complex)
   4 H2O[endoplasmic reticulum] + 4 ATP [endoplasmic reticulum] + KLMA_10353 [endoplasmic reticulum] → 4 H+[endoplasmic reticulum] + 4 phosphate [endoplasmic reticulum] + 4 ADP [endoplasmic reticulum] + KLMA_10353_misf [endoplasmic reticulum]

685. KLMA 10353 cycle accumulation sec acc kar2p complex (KLMA_10353_cycle_accumulation_sec_acc_Kar2p_complex)
   40 H2O[endoplasmic reticulum] + 40 ATP [endoplasmic reticulum] + KLMA_10353_misf2 [endoplasmic reticulum] → 40 H+[endoplasmic reticulum] + 40 phosphate [endoplasmic reticulum] + 40 ADP [endoplasmic reticulum] + KLMA_10353_misfolding_acc [endoplasmic reticulum]

686. KLMA_10353_COPII_TransM_ERGL1B_sec_Sec12p_Sar1p_Sec23p_Sec24p_Bet1p_Bos1p_complex Pre budding complex forming for soluble proteins (KLMA_10353_COPII_TransM_ERGL1B_sec_Sec12p_Sar1p_Sec23p_Sec24p_Bet1p_Bos1p_complex)
   H2O[endoplasmic reticulum] + GTP [endoplasmic reticulum] + KLMA_10353 [endoplasmic reticulum] → H+[endoplasmic reticulum] + GDP [endoplasmic reticulum] + phosphate [endoplasmic reticulum] + KLMA_10353_COP_coated [endoplasmic reticulum]

687. KLMA_10353_COPII_common_ERGLA_Sec12p_Sar1p_Sec23p_Sec24p_Erv29p COPII formation (KLMA_10353_COPII_ERGL_sec_Sec13p_Sec31p_Sec16p_Sed4p_Sec5p_Sec17p_complex)
   KLMA_10353_COP_coated [endoplasmic reticulum] → KLMA 10353 COP coated [cytoplasm]

688. KLMA_10353_COPII_common_ERGLA_Ypt1p_Uso1p_bug1p_Bet3p_Bet5p_Trs20p_Trs23p_Trs31p_Trs33p COPII fusion (KLMA_10353_COPII_ERGL_sec_Ypt1p_Uso1p_bug1p_Bet3p_Bet5p_Trs20p_Trs23p_Trs31p_Trs33p_complex)
   H2O [cytoplasm] + GTP [cytoplasm] + KLMA 10353 COP coated [cytoplasm] → H+ [cytoplasm] + phosphate [cytoplasm] + GDP [cytoplasm] + KLMA_10353[Golgi] [Golgi]

689. KLMA_10370_OG_M1_M9_ER demanosylation_s_ERAD3A_sec_Mns1p_complex (KLMA_10370_ERAD3A_sec_Mns1p_complex)
   2 H2O[endoplasmic reticulum] + KLMA_10370_OG_M1_M9_misf_G1 [endoplasmic reticulum] → 2 D-mannose [endoplasmic reticulum] + KLMA_10370_OG_M1_M9_misf_G2 [endoplasmic reticulum]

690. KLMA_10370_OG_M1_M9_ERNG_FL_NG_Htm1p_Pdi1P complex ER demanosylation (KLMA_10370_ERAD4A_sec_Mnl1p_Pdi1p_complex)
   2 H2O[endoplasmic reticulum] + KLMA_10370_OG_M1_M9_misf_G2 [endoplasmic reticulum] → 2 D-mannose [endoplasmic reticulum] + KLMA_10370_OG_M1_M9_misf_G3 [endoplasmic reticulum]

691. KLMA 10370 OG M1 M9 cycle accumulation sec acc kar2p complex (KLMA_10370_cycle_accumulation_sec_acc_Kar2p_complex)
   110 H2O[endoplasmic reticulum] + 110 ATP [endoplasmic reticulum] + KLMA_10370_OG_M1_M9_misf2 [endoplasmic reticulum] → 110 H+[endoplasmic reticulum] + 110 phosphate [endoplasmic reticulum] + 110 ADP [endoplasmic reticulum] + KLMA_10370_OG_M1_M9_misfolding_acc [endoplasmic reticulum]

692. KLMA 10386 ERAD misfold sec Kar2p complex (KLMA_10386_misfold_ERAD_sec_Kar2p_complex)
   14 H2O[endoplasmic reticulum] + 14 ATP [endoplasmic reticulum] + KLMA_10386 [endoplasmic reticulum] → 14 H+[endoplasmic reticulum] + 14 phosphate [endoplasmic reticulum] + 14 ADP [endoplasmic reticulum] + KLMA_10386_misf [endoplasmic reticulum]

693. KLMA 10386 cycle accumulation sec acc kar2p complex (KLMA_10386_cycle_accumulation_sec_acc_Kar2p_complex)
   140 H2O[endoplasmic reticulum] + 140 ATP [endoplasmic reticulum] + KLMA_10386_misf2 [endoplasmic reticulum] → 140 H+[endoplasmic reticulum] + 140 phosphate [endoplasmic reticulum] + 140 ADP [endoplasmic reticulum] + KLMA_10386_misfolding_acc [endoplasmic reticulum]

694. KLMA_10386_COPII_TransM_ERGL1B_sec_Sec12p_Sar1p_Sec23p_Sec24p_Bet1p_Bos1p_complex Pre budding complex forming for soluble proteins (KLMA_10386_COPII_TransM_ERGL1B_sec_Sec12p_Sar1p_Sec23p_Sec24p_Bet1p_Bos1p_complex)
   H2O[endoplasmic reticulum] + GTP [endoplasmic reticulum] + KLMA_10386 [endoplasmic reticulum] → H+[endoplasmic reticulum] + GDP [endoplasmic reticulum] + phosphate [endoplasmic reticulum] + KLMA_10386_COP_coated [endoplasmic reticulum]

695. KLMA_10386_COPII_common_ERGLA_Sec12p_Sar1p_Sec23p_Sec24p_Erv29p COPII formation (KLMA_10386_COPII_ERGL_sec_Sec13p_Sec31p_Sec16p_Sed4p_Sec5p_Sec17p_complex)
   KLMA_10386_COP_coated [endoplasmic reticulum] → KLMA 10386 COP coated [cytoplasm]

696. KLMA_10386_COPII_common_ERGLA_Ypt1p_Uso1p_bug1p_Bet3p_Bet5p_Trs20p_Trs23p_Trs31p_Trs33p COPII fusion (KLMA_10386_COPII_ERGL_sec_Ypt1p_Uso1p_bug1p_Bet3p_Bet5p_Trs20p_Trs23p_Trs31p_Trs33p_complex)
   H2O [cytoplasm] + GTP [cytoplasm] + KLMA 10386 COP coated [cytoplasm] → H+ [cytoplasm] + phosphate [cytoplasm] + GDP [cytoplasm] + KLMA_10386[Golgi] [Golgi]

697. KLMA 10394 ERAD misfold sec Kar2p complex (KLMA_10394_misfold_ERAD_sec_Kar2p_complex)
   15 H2O[endoplasmic reticulum] + 15 ATP [endoplasmic reticulum] + KLMA_10394 [endoplasmic reticulum] → 15 H+[endoplasmic reticulum] + 15 phosphate [endoplasmic reticulum] + 15 ADP [endoplasmic reticulum] + KLMA_10394_misf [endoplasmic reticulum]

698. KLMA 10394 cycle accumulation sec acc kar2p complex (KLMA_10394_cycle_accumulation_sec_acc_Kar2p_complex)
   150 H2O[endoplasmic reticulum] + 150 ATP [endoplasmic reticulum] + KLMA_10394_misf2 [endoplasmic reticulum] → 150 H+[endoplasmic reticulum] + 150 phosphate [endoplasmic reticulum] + 150 ADP [endoplasmic reticulum] + KLMA_10394_misfolding_acc [endoplasmic reticulum]

699. KLMA_10394_COPII_TransM_ERGL1B_sec_Sec12p_Sar1p_Sec23p_Sec24p_Bet1p_Bos1p_complex Pre budding complex forming for soluble proteins (KLMA_10394_COPII_TransM_ERGL1B_sec_Sec12p_Sar1p_Sec23p_Sec24p_Bet1p_Bos1p_complex)
   H2O[endoplasmic reticulum] + GTP [endoplasmic reticulum] + KLMA_10394 [endoplasmic reticulum] → H+[endoplasmic reticulum] + GDP [endoplasmic reticulum] + phosphate [endoplasmic reticulum] + KLMA_10394_COP_coated [endoplasmic reticulum]

700. KLMA_10394_COPII_common_ERGLA_Sec12p_Sar1p_Sec23p_Sec24p_Erv29p COPII formation (KLMA_10394_COPII_ERGL_sec_Sec13p_Sec31p_Sec16p_Sed4p_Sec5p_Sec17p_complex)
   KLMA_10394_COP_coated [endoplasmic reticulum] → KLMA 10394 COP coated [cytoplasm]

701. KLMA_10394_COPII_common_ERGLA_Ypt1p_Uso1p_bug1p_Bet3p_Bet5p_Trs20p_Trs23p_Trs31p_Trs33p COPII fusion (KLMA_10394_COPII_ERGL_sec_Ypt1p_Uso1p_bug1p_Bet3p_Bet5p_Trs20p_Trs23p_Trs31p_Trs33p_complex)
   H2O [cytoplasm] + GTP [cytoplasm] + KLMA 10394 COP coated [cytoplasm] → H+ [cytoplasm] + phosphate [cytoplasm] + GDP [cytoplasm] + KLMA_10394[Golgi] [Golgi]

702. KLMA 10402 ERAD misfold sec Kar2p complex (KLMA_10402_misfold_ERAD_sec_Kar2p_complex)
   19 H2O[endoplasmic reticulum] + 19 ATP [endoplasmic reticulum] + KLMA_10402 [endoplasmic reticulum] → 19 H+[endoplasmic reticulum] + 19 phosphate [endoplasmic reticulum] + 19 ADP [endoplasmic reticulum] + KLMA_10402_misf [endoplasmic reticulum]

703. KLMA 10402 cycle accumulation sec acc kar2p complex (KLMA_10402_cycle_accumulation_sec_acc_Kar2p_complex)
   190 H2O[endoplasmic reticulum] + 190 ATP [endoplasmic reticulum] + KLMA_10402_misf2 [endoplasmic reticulum] → 190 H+[endoplasmic reticulum] + 190 phosphate [endoplasmic reticulum] + 190 ADP [endoplasmic reticulum] + KLMA_10402_misfolding_acc [endoplasmic reticulum]

704. KLMA_10402_COPII_TransM_ERGL1B_sec_Sec12p_Sar1p_Sec23p_Sec24p_Bet1p_Bos1p_complex Pre budding complex forming for soluble proteins (KLMA_10402_COPII_TransM_ERGL1B_sec_Sec12p_Sar1p_Sec23p_Sec24p_Bet1p_Bos1p_complex)
   H2O[endoplasmic reticulum] + GTP [endoplasmic reticulum] + KLMA_10402 [endoplasmic reticulum] → H+[endoplasmic reticulum] + GDP [endoplasmic reticulum] + phosphate [endoplasmic reticulum] + KLMA_10402_COP_coated [endoplasmic reticulum]

705. KLMA_10402_COPII_common_ERGLA_Sec12p_Sar1p_Sec23p_Sec24p_Erv29p COPII formation (KLMA_10402_COPII_ERGL_sec_Sec13p_Sec31p_Sec16p_Sed4p_Sec5p_Sec17p_complex)
   KLMA_10402_COP_coated [endoplasmic reticulum] → KLMA 10402 COP coated [cytoplasm]

706. KLMA_10402_COPII_common_ERGLA_Ypt1p_Uso1p_bug1p_Bet3p_Bet5p_Trs20p_Trs23p_Trs31p_Trs33p COPII fusion (KLMA_10402_COPII_ERGL_sec_Ypt1p_Uso1p_bug1p_Bet3p_Bet5p_Trs20p_Trs23p_Trs31p_Trs33p_complex)
   H2O [cytoplasm] + GTP [cytoplasm] + KLMA 10402 COP coated [cytoplasm] → H+ [cytoplasm] + phosphate [cytoplasm] + GDP [cytoplasm] + KLMA_10402[Golgi] [Golgi]

707. KLMA 10475 ERAD misfold sec Kar2p complex (KLMA_10475_misfold_ERAD_sec_Kar2p_complex)
   13 H2O[endoplasmic reticulum] + 13 ATP [endoplasmic reticulum] + KLMA_10475 [endoplasmic reticulum] → 13 H+[endoplasmic reticulum] + 13 phosphate [endoplasmic reticulum] + 13 ADP [endoplasmic reticulum] + KLMA_10475_misf [endoplasmic reticulum]

708. KLMA 10475 cycle accumulation sec acc kar2p complex (KLMA_10475_cycle_accumulation_sec_acc_Kar2p_complex)
   130 H2O[endoplasmic reticulum] + 130 ATP [endoplasmic reticulum] + KLMA_10475_misf2 [endoplasmic reticulum] → 130 H+[endoplasmic reticulum] + 130 phosphate [endoplasmic reticulum] + 130 ADP [endoplasmic reticulum] + KLMA_10475_misfolding_acc [endoplasmic reticulum]

709. KLMA_10475_COPII_TransM_ERGL1B_sec_Sec12p_Sar1p_Sec23p_Sec24p_Bet1p_Bos1p_complex Pre budding complex forming for soluble proteins (KLMA_10475_COPII_TransM_ERGL1B_sec_Sec12p_Sar1p_Sec23p_Sec24p_Bet1p_Bos1p_complex)
   H2O[endoplasmic reticulum] + GTP [endoplasmic reticulum] + KLMA_10475 [endoplasmic reticulum] → H+[endoplasmic reticulum] + GDP [endoplasmic reticulum] + phosphate [endoplasmic reticulum] + KLMA_10475_COP_coated [endoplasmic reticulum]

710. KLMA_10475_COPII_common_ERGLA_Sec12p_Sar1p_Sec23p_Sec24p_Erv29p COPII formation (KLMA_10475_COPII_ERGL_sec_Sec13p_Sec31p_Sec16p_Sed4p_Sec5p_Sec17p_complex)
   KLMA_10475_COP_coated [endoplasmic reticulum] → KLMA 10475 COP coated [cytoplasm]

711. KLMA_10475_COPII_common_ERGLA_Ypt1p_Uso1p_bug1p_Bet3p_Bet5p_Trs20p_Trs23p_Trs31p_Trs33p COPII fusion (KLMA_10475_COPII_ERGL_sec_Ypt1p_Uso1p_bug1p_Bet3p_Bet5p_Trs20p_Trs23p_Trs31p_Trs33p_complex)
   H2O [cytoplasm] + GTP [cytoplasm] + KLMA 10475 COP coated [cytoplasm] → H+ [cytoplasm] + phosphate [cytoplasm] + GDP [cytoplasm] + KLMA_10475[Golgi] [Golgi]

712. KLMA_10498_M9_ER demanosylation_s_ERAD3A_sec_Mns1p_complex (KLMA_10498_ERAD3A_sec_Mns1p_complex)
   3 H2O[endoplasmic reticulum] + KLMA_10498_M9_misf_G1 [endoplasmic reticulum] → 3 D-mannose [endoplasmic reticulum] + KLMA_10498_M9_misf_G2 [endoplasmic reticulum]

713. KLMA_10498_M9_ERNG_FL_NG_Htm1p_Pdi1P complex ER demanosylation (KLMA_10498_ERAD4A_sec_Mnl1p_Pdi1p_complex)
   3 H2O[endoplasmic reticulum] + KLMA_10498_M9_misf_G2 [endoplasmic reticulum] → 3 D-mannose [endoplasmic reticulum] + KLMA_10498_M9_misf_G3 [endoplasmic reticulum]

714. KLMA 10498 M9 cycle accumulation sec acc kar2p complex (KLMA_10498_cycle_accumulation_sec_acc_Kar2p_complex)
   140 H2O[endoplasmic reticulum] + 140 ATP [endoplasmic reticulum] + KLMA_10498_M9_misf2 [endoplasmic reticulum] → 140 H+[endoplasmic reticulum] + 140 phosphate [endoplasmic reticulum] + 140 ADP [endoplasmic reticulum] + KLMA_10498_M9_misfolding_acc [endoplasmic reticulum]

715. KLMA 10506 ERAD misfold sec Kar2p complex (KLMA_10506_misfold_ERAD_sec_Kar2p_complex)
   18 H2O[endoplasmic reticulum] + 18 ATP [endoplasmic reticulum] + KLMA_10506 [endoplasmic reticulum] → 18 H+[endoplasmic reticulum] + 18 phosphate [endoplasmic reticulum] + 18 ADP [endoplasmic reticulum] + KLMA_10506_misf [endoplasmic reticulum]

716. KLMA 10506 cycle accumulation sec acc kar2p complex (KLMA_10506_cycle_accumulation_sec_acc_Kar2p_complex)
   180 H2O[endoplasmic reticulum] + 180 ATP [endoplasmic reticulum] + KLMA_10506_misf2 [endoplasmic reticulum] → 180 H+[endoplasmic reticulum] + 180 phosphate [endoplasmic reticulum] + 180 ADP [endoplasmic reticulum] + KLMA_10506_misfolding_acc [endoplasmic reticulum]

717. KLMA_10506_COPII_TransM_ERGL1B_sec_Sec12p_Sar1p_Sec23p_Sec24p_Bet1p_Bos1p_complex Pre budding complex forming for soluble proteins (KLMA_10506_COPII_TransM_ERGL1B_sec_Sec12p_Sar1p_Sec23p_Sec24p_Bet1p_Bos1p_complex)
   H2O[endoplasmic reticulum] + GTP [endoplasmic reticulum] + KLMA_10506 [endoplasmic reticulum] → H+[endoplasmic reticulum] + GDP [endoplasmic reticulum] + phosphate [endoplasmic reticulum] + KLMA_10506_COP_coated [endoplasmic reticulum]

718. KLMA_10506_COPII_common_ERGLA_Sec12p_Sar1p_Sec23p_Sec24p_Erv29p COPII formation (KLMA_10506_COPII_ERGL_sec_Sec13p_Sec31p_Sec16p_Sed4p_Sec5p_Sec17p_complex)
   KLMA_10506_COP_coated [endoplasmic reticulum] → KLMA 10506 COP coated [cytoplasm]

719. KLMA_10506_COPII_common_ERGLA_Ypt1p_Uso1p_bug1p_Bet3p_Bet5p_Trs20p_Trs23p_Trs31p_Trs33p COPII fusion (KLMA_10506_COPII_ERGL_sec_Ypt1p_Uso1p_bug1p_Bet3p_Bet5p_Trs20p_Trs23p_Trs31p_Trs33p_complex)
   H2O [cytoplasm] + GTP [cytoplasm] + KLMA 10506 COP coated [cytoplasm] → H+ [cytoplasm] + phosphate [cytoplasm] + GDP [cytoplasm] + KLMA_10506[Golgi] [Golgi]

720. KLMA_10508_M9_ER demanosylation_s_ERAD3A_sec_Mns1p_complex (KLMA_10508_ERAD3A_sec_Mns1p_complex)
   H2O[endoplasmic reticulum] + KLMA_10508_M9_misf_G1 [endoplasmic reticulum] → D-mannose [endoplasmic reticulum] + KLMA_10508_M9_misf_G2 [endoplasmic reticulum]